Bacteroides sp. 2_1_33B (cgj-tang/MAMBO_MCMC_run): Tyrosine, Tryptophan, and Phenylalanine Metabolism
Organism: Bacteroides sp.
17 reactions and 20 genes.
The model file names no subsystems; reactions are grouped by the subsystem or pathway that their identifiers have in BiGG, VMH, KEGG or MetaCyc, so a group may be only a fragment of its pathway.

1. 3-deoxy-D-arabino-heptulosonate 7-phosphate synthetase (DDPA), EC 4.1.2.15
   D-Erythrose 4-phosphate + Water + Phosphoenolpyruvate → 2-Dehydro-3-deoxy-D-arabino-heptonate 7-phosphate + hydrogenphosphate  (cytosol)
   Genes: 0000000.0.peg.111

2. 3-dehydroquinate synthase (DHQS), EC 4.2.3.4
   2-Dehydro-3-deoxy-D-arabino-heptonate 7-phosphate → 3-Dehydroquinate + hydrogenphosphate  (cytosol)
   Genes: 0000000.0.peg.3109

3. 3-dehydroquinate dehydratase, irreversible (DHQTi), EC 4.2.1.10
   3-Dehydroquinate → 3-Dehydroshikimate + Water  (cytosol)
   Genes: 0000000.0.peg.2126

4. shikimate dehydrogenase (SHK3Dr), EC 1.1.1.25
   3-Dehydroshikimate + proton + Nicotinamide adenine dinucleotide phosphate - reduced ⇌ Nicotinamide adenine dinucleotide phosphate + Shikimate  (cytosol)
   Genes: 0000000.0.peg.2538

5. shikimate kinase (SHKK), EC 2.7.1.71
   ATP + Shikimate → ADP + proton + Shikimate 5-phosphate  (cytosol)
   Genes: 469589.3.peg.3720

6. 3-phosphoshikimate 1-carboxyvinyltransferase (PSCVT), EC 2.5.1.19
   Phosphoenolpyruvate + Shikimate 5-phosphate ⇌ 5-O-(1-Carboxyvinyl)-3-phosphoshikimate + hydrogenphosphate  (cytosol)
   Genes: 469589.3.peg.2243

7. chorismate synthase (CHORS), EC 4.2.3.5
   5-O-(1-Carboxyvinyl)-3-phosphoshikimate → chorismate + hydrogenphosphate  (cytosol)
   Genes: 469589.3.peg.2658

8. anthranilate synthase (ANS), EC 4.1.3.27
   chorismate + L-glutamine → anthranilate + L-glutamate(1-) + proton + pyruvate  (cytosol)
   Genes: 469589.3.peg.880 and 469589.3.peg.881

9. anthranilate phosphoribosyltransferase (ANPRT), EC 2.4.2.18
   anthranilate + 5-Phospho-alpha-D-ribose 1-diphosphate → Diphosphate + N-(5-Phospho-D-ribosyl)anthranilate  (cytosol)
   Genes: 469589.3.peg.882

10. phenylalanine transaminase (PHETA1), EC 2.6.1.58
   2-Oxoglutarate + L-phenylalanine ⇌ L-glutamate(1-) + keto-phenylpyruvate  (cytosol)
   Genes: 0000000.0.peg.112 or (0000000.0.peg.1235 and 0000000.0.peg.566)

11. tyrosine transaminase (TYRTA), EC 2.6.1.5
   2-Oxoglutarate + L-tyrosine ⇌ 3-(4-hydroxyphenyl)pyruvate + L-glutamate(1-)  (cytosol)
   Genes: 0000000.0.peg.112 or (0000000.0.peg.1235 and 0000000.0.peg.566)

12. chorismate mutase (CHORM), EC 5.4.99.5
   chorismate → Prephenate  (cytosol)
   Genes: 469589.3.peg.111

13. prephenate dehydrogenase (PPND), EC 1.3.1.12
   Nicotinamide adenine dinucleotide + Prephenate → 3-(4-hydroxyphenyl)pyruvate + carbon dioxide + Nicotinamide adenine dinucleotide - reduced  (cytosol)
   Genes: 469589.3.peg.110

14. PrephenateNADP+ oxidoreductase(decarboxylating) (PPND2), EC 1.3.1.13
   Nicotinamide adenine dinucleotide phosphate + Prephenate → 3-(4-hydroxyphenyl)pyruvate + carbon dioxide + Nicotinamide adenine dinucleotide phosphate - reduced  (cytosol)
   Genes: 0000000.0.peg.110

15. prephenate dehydratase (PPNDH), EC 4.2.1.51
   proton + Prephenate → carbon dioxide + Water + keto-phenylpyruvate  (cytosol)
   Genes: 469589.3.peg.113

16. indole-3-glycerol-phosphate synthase (IGPS), EC 4.1.1.48
   1-(2-Carboxyphenylamino)-1-deoxy-D-ribulose 5-phosphate + proton → C-(3-Indolyl)-glycerol 3-phosphate + carbon dioxide + Water  (cytosol)
   Genes: 469589.3.peg.883

17. tryptophan synthase (indoleglycerol phosphate) (TRPS1), EC 4.2.1.20
   C-(3-Indolyl)-glycerol 3-phosphate + L-serine → Glyceraldehyde 3-phosphate + Water + L-tryptophan  (cytosol)
   Genes: 469589.3.peg.879 and 469589.3.peg.885